D-Alanine metabolism in an organism or community that the file does not name
Subsystem of Model Exported from COBRA Toolbox (ssbio/Treponema_pallidum_Nichols), a genome-scale metabolic model of an organism or community that the file does not name. It holds 3 reactions and 2 genes.
The model file names no subsystems; reactions are grouped by the subsystem or pathway that their identifiers have in BiGG, VMH, KEGG or MetaCyc, so a group may be only a fragment of its pathway.

reaction | equation | compartment | EC | gene rule | PMID
alanine racemase | L-Alanine -> D-Alanine | cytosol | 5.1.1.1 | TPANIC_RS03380 | -
D-AlanineD-Alanine ligase (ADP-forming) | ATP + 2 D-Alanine -> H+ + ADP + Phosphate + Ala-Ala | cytosol | 6.3.2.4 | TPANIC_RS05335 | -
alanine racemase | D-Alanine -> L-Alanine | cytosol | 5.1.1.1 | TPANIC_RS03380 | -

Genes: TPANIC_RS03380, TPANIC_RS05335